P. dorei H1 (complicatedZ/CGP): Reactions with no subsystem (part 2 of 2)
Organism: an organism or community that the file does not name
201 reactions and 220 genes.

- NADH + H+ + 13-methyl-trans-tetra-dec-2-enoyl-ACP -> NAD + 13-methyl-tetra-decanoyl-ACP in the cytosol. 13-methyl-trans-tetra-dec-2-enoyl-ACP:NAD+ oxidoreductase (A-specific) (EC 1.3.1.0), encoded by DHBNJBAL_00140.
- ATP + NH3 + Undecaprenyl-diphospho-N-acetylmuramoyl-(N-acetylglucosamine)-L-alanyl-D-glutamyl-L-lysyl-D-alanyl-D-alanine -> ADP + Phosphate + H+ + Undecaprenyl-diphospho-N-acetylmuramoyl-(N-acetylglucosamine)-L-alanyl-D-glutaminyl-L-lysyl-D-alanyl-D-alanine in the cytosol. Undecaprenyl-diphospho-N-acetylmuramoyl-(N-acetylglucosamine)- (EC 6.3.1.2), encoded by DHBNJBAL_02086.
- Inositol 1-phosphate <-> D-glucose-6-phosphate in the cytosol. myo-Inositol-1-phosphate synthase, encoded by DHBNJBAL_01091.
- NADH + H+ + 10-methyl-trans-undec-2-enoyl-ACP -> NAD + 10-methyl-undecanoyl-ACP in the cytosol. 10-methyl-trans-undec-2-enoyl-ACP:NAD+ oxidoreductase (A-specific) (EC 1.3.1.0), encoded by DHBNJBAL_00140.
- NADH + H+ + 6-methyl-trans-hept-2-enoyl-ACP -> NAD + 6-methyl-heptanoyl-ACP in the cytosol. 6-methyl-trans-hept-2-enoyl-ACP:NAD+ oxidoreductase (A-specific) (EC 1.3.1.0), encoded by DHBNJBAL_00140.
- 11-methyl-3-hydroxy-dodecanoyl-ACP <-> H2O + 11-methyl-trans-dodec-2-enoyl-ACP in the cytosol. 11-methyl-3-hydroxy-dodecanoyl-ACP hydro-lyase (EC 4.2.1.0), encoded by DHBNJBAL_02901.
- NADH + H+ + 11-methyl-trans-dodec-2-enoyl-ACP -> NAD + 11-methyl-dodecanoyl-ACP in the cytosol. 11-methyl-trans-dodec-2-enoyl-ACP:NAD+ oxidoreductase (A-specific) (EC 1.3.1.0), encoded by DHBNJBAL_00140.
- H+ + dATP + GMP <-> GDP + dADP in the cytosol. guanylate kinase (GMP:dATP), encoded by DHBNJBAL_04626.
- (R)-3-hydroxy-cis-dodec-5-enoyl-[acyl-carrier protein] <-> H2O + trans-3-cis-5-dodecenoyl-[acyl-carrier protein] in the cytosol. 3-hydroxyacyl-[acyl-carrier-protein] dehydratase (n-C12:1) (EC 4.2.1.61), encoded by DHBNJBAL_02901.
- H2O + two linked disacharide pentapeptide and tetrapeptide murein units (uncrosslinked, middle of chain) <-> D-Alanine + two linked disacharide tetrapeptide murein units (uncrosslinked, middle of chain) in the cytosol. murein D,D-carboxypeptidase (murein5p4p) (periplasm) (EC 3.4.16.4), encoded by DHBNJBAL_04075.
- H2O + two disacharide linked murein units, pentapeptide crosslinked tetrapeptide (A2pm->D-ala) (middle of chain) <-> D-Alanine + two disacharide linked murein units, tetrapeptide corsslinked tetrapeptide (A2pm->D-ala) (middle of chain) in the cytosol. murein D,D-carboxypeptidase (murein5px4p) (periplasm) (EC 3.4.16.4), encoded by DHBNJBAL_04075.
- H2O + two disacharide linked murein units, tetrapeptide corsslinked tetrapeptide (A2pm->D-ala) (middle of chain) <-> two linked disacharide tetrapeptide murein units (uncrosslinked, middle of chain) in the cytosol. murein D,D-endopeptidase (murein4px4p) (periplasm), encoded by DHBNJBAL_04075.
- 14-methyl-3-hydroxy-hexa-decanoyl-ACP <-> H2O + 14-methyl-trans-hexa-dec-2-enoyl-ACP in the cytosol. 14-methyl-3-hydroxy-hexa-decanoyl-ACP hydro-lyase (EC 4.2.1.0), encoded by DHBNJBAL_02901.
- NADH + H+ + 14-methyl-trans-hexa-dec-2-enoyl-ACP -> NAD + 14-methyl-hexa-decanoyl-ACP in the cytosol. 14-methyl-trans-hexa-dec-2-enoyl-ACP:NAD+ oxidoreductase (A-specific) (EC 1.3.1.0), encoded by DHBNJBAL_00140.
- Acetyl-CoA + Maltose -> CoA + Acetyl-maltose in the cytosol. Acetyl-CoA:maltose O-acetyltransferase (EC 2.3.1.79), encoded by DHBNJBAL_01894 or DHBNJBAL_02433.
- H2O + Ala-Leu -> L-Alanine + L-Leucine in the cytosol. aminopeptidase (EC 3.4.13.18), encoded by DHBNJBAL_04279 or DHBNJBAL_03710 or DHBNJBAL_01896 or DHBNJBAL_02998 or DHBNJBAL_02998.
- 15-methyl-3-hydroxy-hexa-decanoyl-ACP <-> H2O + 15-methyl-trans-hexa-dec-2-enoyl-ACP in the cytosol. 15-methyl-3-hydroxy-hexa-decanoyl-ACP hydro-lyase (EC 4.2.1.0), encoded by DHBNJBAL_02901.
- NADH + H+ + 15-methyl-trans-hexa-dec-2-enoyl-ACP -> NAD + 15-methyl-hexa-decanoyl-ACP in the cytosol. 15-methyl-trans-hexa-dec-2-enoyl-ACP:NAD+ oxidoreductase (A-specific) (EC 1.3.1.0), encoded by DHBNJBAL_00140.
- 24 UDP-glucose + Myristoyllipoteichoic acid (n=24), linked, unsubstituted <-> 24 UDP + Myristoyllipoteichoic acid (n=24), linked, glucose substituted in the cytosol. myristoyl-lipoteichoic acid synthesis (n=24), linked, glucose substituted (EC 2.4.1.52), encoded by DHBNJBAL_02577 or DHBNJBAL_01578.
- ATP + CoA + fa12 -> PPi + AMP + fa12coa in the cytosol. FACOAL170(anteiso) (EC 6.2.1.3), encoded by DHBNJBAL_02643 or DHBNJBAL_01653 or DHBNJBAL_02801 or DHBNJBAL_02471 or DHBNJBAL_04546 or DHBNJBAL_01224.
- ATP + Phosphate <-> ADP + PPi in the cytosol. polyphosphate kinase (EC 2.7.4.1), encoded by DHBNJBAL_03109 or DHBNJBAL_01616.
- NADP + GDP-L-rhamnose <-> NADPH + H+ + GDP-4-oxo-L-rhamnose in the cytosol. dTDP-6-deoxy-L-mannose:NADP+ 4-oxidoreductase (EC 1.1.1.133), encoded by DHBNJBAL_02879 or DHBNJBAL_00853.
- H2O + N-Acetyl-D-glucosamine(anhydrous)N-Acetylmuramyl-tripeptide <-> L-alanine-D-glutamate-meso-2,6-diaminoheptanedioate + N-Acetyl-D-glucosamine(anhydrous)N-Acetylmuramic acid in the cytosol. N-Acetyl-D-glucosamine(anhydrous)N-Acetylmuramyl-tripeptide amidase, encoded by DHBNJBAL_02791.
- H2O + 1,6-anhydrous-N-Acetylmuramyl-tripeptide <-> L-alanine-D-glutamate-meso-2,6-diaminoheptanedioate + 1,6-anhydrous-N-Acetylmuramate in the cytosol. anhydrous-N-Acetylmuramyl-tripeptide amidase, encoded by DHBNJBAL_02791.
- H2O + 1,6-anhydrous-N-Acetylmuramyl-tetrapeptide <-> L-alanine-D-glutamate-meso-2,6-diaminoheptanedioate-D-alanine + 1,6-anhydrous-N-Acetylmuramate in the cytosol. anhydrous-N-Acetylmuramyl-tetrapeptide amidase, encoded by DHBNJBAL_02791.
- H2O + N-Acetyl-D-glucosamine(anhydrous)N-Acetylmuramyl-tetrapeptide <-> L-alanine-D-glutamate-meso-2,6-diaminoheptanedioate-D-alanine + N-Acetyl-D-glucosamine(anhydrous)N-Acetylmuramic acid in the cytosol. N-Acetyl-D-glucosamine(anhydrous)N-Acetylmuramyl-tetrapeptide amidase, encoded by DHBNJBAL_02791.
- ATP + 1,2-Diisohexadecanoyl-sn-glycerol -> ADP + 1,2-diisohexadecanoyl-sn-glycerol 3-phosphate in the cytosol. isohexadecanoyl-Diacylglycerol kinase (EC 2.7.1.107), encoded by DHBNJBAL_01289.
- CTP + 1,2-diisohexadecanoyl-sn-glycerol 3-phosphate -> PPi + H+ + CDP-1,2-diisohexadecanoylglycerol in the cytosol. isohexadecanoyl-phosphatidate cytidylyltransferase (EC 2.7.7.41), encoded by DHBNJBAL_00074.
- ATP + 1,2-Diacyl-sn-glycerol dioctadecanoyl -> ADP + 1,2-dioctadecanoyl-sn-glycerol 3-phosphate in the cytosol. diacylglycerol kinase (n-C18:0) (EC 2.7.1.107), encoded by DHBNJBAL_01289.
- CTP + 1,2-dioctadecanoyl-sn-glycerol 3-phosphate -> PPi + H+ + CDP-1,2-dioctadecanoylglycerol in the cytosol. CDP-diacylglycerol synthetase (n-C18:0) (EC 2.7.7.41), encoded by DHBNJBAL_00074.
- H2O + Adenosine 3-5-bisphosphate -> Phosphate + AMP in the cytosol. Adenosine 3',5'-bisphosphate 3'-phosphohydrolase (EC 3.1.3.7), encoded by DHBNJBAL_03245.
- 45 UDP-glucose + Prenol-45n teichoic acid <-> 45 UDP + Prenol-45n teichoic acid-glucose substituted in the cytosol. Poly(glycerol-phosphate) alpha-glucosyltransferase (EC 2.4.1.52), encoded by DHBNJBAL_02577 or DHBNJBAL_01578.
- NADH + H2O2 + H+ -> 2 H2O + NAD in the cytosol. NADH:hydrogen-peroxide oxidoreductase (EC 1.11.1.1), encoded by DHBNJBAL_03781 or DHBNJBAL_03782.
- ATP + CoA + hexadecenoate -> PPi + AMP + Hexadecenoyl-CoA in the cytosol. fatty-acid--CoA ligase (hexadecenoate), peroxisomal, encoded by DHBNJBAL_02643 or DHBNJBAL_01653 or DHBNJBAL_02801 or DHBNJBAL_02471 or DHBNJBAL_04546 or DHBNJBAL_01224.
- ATP + 1-Deoxy-D-xylulose -> ADP + H+ + 1-deoxy-D-xylulose5-phosphate in the cytosol. 1-Deoxy-D-xylulose kinase (EC 2.7.1.-), encoded by DHBNJBAL_02560.
- H+ + Octadecenoyl-ACP + 1-octadec-11-enoyl-sn-glycerol 3-phosphate -> ACP + 1,2-dioctadec-11-enoyl-sn-glycerol 3-phosphate in the cytosol. 1-octadec-7-enoyl-sn-glycerol 3-phosphate O-acyltransferase (n-C18:1) (EC 2.3.1.51), encoded by DHBNJBAL_00418.
- ATP + 1,2-Diisoheptadecanoyl-sn-glycerol <-> ADP + 1,2-diisoheptadecanoyl-sn-glycerol 3-phosphate in the cytosol. isoheptadecanoyl-Diacylglycerol kinase (EC 2.7.1.107), encoded by DHBNJBAL_01289.
- CTP + 1,2-diisoheptadecanoyl-sn-glycerol 3-phosphate -> PPi + H+ + CDP-1,2-diisoheptadecanoylglycerol in the cytosol. isoheptadecanoyl-phosphatidate cytidylyltransferase (EC 2.7.7.41), encoded by DHBNJBAL_00074.
- R-3-Hydroxyoctadecanoyl-acyl-carrierprotein- <-> H2O + trans-octadec-2-enoyl-[acyl-carrier protein] in the cytosol. 3-hydroxyacyl-[acyl-carrier-protein] dehydratase (n-C18:0) (EC 4.2.1.61), encoded by DHBNJBAL_02901.
- NADH + H+ + trans-octadec-2-enoyl-[acyl-carrier protein] <-> NAD + Octadecanoyl-ACP in the cytosol. enoyl-[acyl-carrier-protein] reductase (NADH) (n-C18:0) (EC 1.3.1.9), encoded by DHBNJBAL_00140.
- 10-methyl-3-hydroxy-dodecanoyl-ACP <-> H2O + 10-methyl-trans-dodec-2-enoyl-ACP in the cytosol. 10-methyl-3-hydroxy-dodecanoyl-ACP hydro-lyase (EC 4.2.1.0), encoded by DHBNJBAL_02901.
- NADH + H+ + 10-methyl-trans-dodec-2-enoyl-ACP -> NAD + 10-methyl-dodecanoyl-ACP in the cytosol. 10-methyl-trans-dodec-2-enoyl-ACP:NAD+ oxidoreductase (A-specific) (EC 1.3.1.0), encoded by DHBNJBAL_00140.
- hexadecanoyl-acp + Malonyl-acyl-carrierprotein- -> CO2 + ACP + 3-Oxooctodecanoyl-ACP in the cytosol. 3-Oxooctodecanoyl-ACP:malonyl-[acyl-carrier-protein] C-acyltransferase (decarboxylating) (EC 2.3.1.0), encoded by DHBNJBAL_03946 or DHBNJBAL_03999 or DHBNJBAL_03952 or DHBNJBAL_03954.
- NADPH + H+ + 3-Oxooctodecanoyl-ACP <-> NADP + 3-Hydroxyoctodecanoyl-ACP in the cytosol. 3-Hydroxyoctodecanoyl-ACP:NADP+ oxidoreductase (EC 1.1.1.0), encoded by DHBNJBAL_03218 or DHBNJBAL_03694.
- 3-Hydroxyoctodecanoyl-ACP <-> H2O + trans-Octodec-2-enoyl-ACP in the cytosol. trans-Octodec-2-enoyl-ACP hydro-lyase (EC 4.2.1.0), encoded by DHBNJBAL_02901.
- 24 UDP-N-acetylglucosamine + Isopentadecanoyllipoteichoic acid (n=24), linked, unsubstituted <-> 24 UDP + Isopentadecanoyllipoteichoic acid (n=24), linked, N-acetyl-D-glucosamine in the cytosol. isopentadecanoyl-lipoteichoic acid synthesis (n=24), linked, N-acetylglucosamine substituted (EC 2.7.8.-), encoded by DHBNJBAL_00587.
- ATP + 1,2-Dianteisopentadecanoyl-sn-glycerol <-> ADP + 1,2-dianteisopentadecanoyl-sn-glycerol 3-phosphate in the cytosol. anteisopentadecanoyl-Diacylglycerol kinase (EC 2.7.1.107), encoded by DHBNJBAL_01289.
- CTP + 1,2-dianteisopentadecanoyl-sn-glycerol 3-phosphate -> PPi + H+ + CDP-1,2-dianteisopentadecanoylglycerol in the cytosol. anteisopentadecanoyl-phosphatidate cytidylyltransferase (EC 2.7.7.41), encoded by DHBNJBAL_00074.
- ATP + CoA + fa1 -> PPi + AMP + fa1coa in the cytosol. FACOAL140(ISO) (EC 6.2.1.3), encoded by DHBNJBAL_02643 or DHBNJBAL_01653 or DHBNJBAL_02801 or DHBNJBAL_02471 or DHBNJBAL_04546 or DHBNJBAL_01224.
- 24 UDP-glucose + Isotetradecanoyllipoteichoic acid (n=24), linked, unsubstituted <-> 24 UDP + Isotetradecanoyllipoteichoic acid (n=24), linked, glucose substituted in the cytosol. isotetradecanoyl-lipoteichoic acid synthesis (n=24), linked, glucose substituted (EC 2.4.1.52), encoded by DHBNJBAL_02577 or DHBNJBAL_01578.
- NADH + H+ + 9-methyl-trans-dec-2-enoyl-ACP -> NAD + 9-methyl-decanoyl-ACP in the cytosol. 9-methyl-trans-dec-2-enoyl-ACP:NAD+ oxidoreductase (A-specific) (EC 1.3.1.0), encoded by DHBNJBAL_00140.
- NADH + H+ + 4-methyl-trans-pent-2-enoyl-ACP -> NAD + 4-methyl-pentanoyl-ACP in the cytosol. 4-methyl-trans-pent-2-enoyl-ACP:NAD+ oxidoreductase (A-specific) (EC 1.3.1.0), encoded by DHBNJBAL_00140.
- NADH + H+ + 12-methyl-trans-tridec-2-enoyl-ACP -> NAD + 12-methyl-tridecanoyl-ACP in the cytosol. 12-methyl-trans-tridec-2-enoyl-ACP:NAD+ oxidoreductase (A-specific) (EC 1.3.1.0), encoded by DHBNJBAL_00140.
- H2O + Glycerone-phosphate -> Phosphate + Glycerone in the cytosol. Glycerone phosphate phosphohydrolase (alkaline optimum) (EC 3.1.3.1, 3.1.3.2), encoded by DHBNJBAL_04555 or DHBNJBAL_01049.
- ATP + CoA + fa11 -> PPi + AMP + fa11coa in the cytosol. FACOAL170(ISO) (EC 6.2.1.3), encoded by DHBNJBAL_02643 or DHBNJBAL_01653 or DHBNJBAL_02801 or DHBNJBAL_02471 or DHBNJBAL_04546 or DHBNJBAL_01224.
- 4-methyl-3-hydroxy-hexanoyl-ACP <-> H2O + 4-methyl-trans-hex-2-enoyl-ACP in the cytosol. 4-methyl-3-hydroxy-hexanoyl-ACP hydro-lyase (EC 4.2.1.0), encoded by DHBNJBAL_02901.
- NADH + H+ + 4-methyl-trans-hex-2-enoyl-ACP -> NAD + 4-methyl-hexanoyl-ACP in the cytosol. 4-methyl-trans-hex-2-enoyl-ACP:NAD+ oxidoreductase (A-specific) (EC 1.3.1.0), encoded by DHBNJBAL_00140.
- 24 UDP-glucose + Isohexadecanoyllipoteichoic acid (n=24), linked, unsubstituted <-> 24 UDP + Isohexadecanoyllipoteichoic acid (n=24), linked, glucose substituted in the cytosol. isohexadecanoyl-lipoteichoic acid synthesis (n=24), linked, glucose substituted (EC 2.4.1.52), encoded by DHBNJBAL_02577 or DHBNJBAL_01578.
- 24 UDP-N-acetylglucosamine + Stearoyllipoteichoic acid (n=24), linked, unsubstituted <-> 24 UDP + Stearoyllipoteichoic acid (n=24), linked, N-acetyl-D-glucosamine in the cytosol. stearoyl-lipoteichoic acid synthesis (n=24), linked, N-acetylglucosamine substituted (EC 2.7.8.-), encoded by DHBNJBAL_00587.
- ATP + CoA + fa3 -> PPi + AMP + fa3coa in the cytosol. FACOAL150(ISO) (EC 6.2.1.3), encoded by DHBNJBAL_02643 or DHBNJBAL_01653 or DHBNJBAL_02801 or DHBNJBAL_02471 or DHBNJBAL_04546 or DHBNJBAL_01224.
- NAD + Dihydrolipoamide <-> NADH + H+ + Lipoamide in the cytosol. Dihydrolipoamide:NAD+ oxidoreductase (EC 1.8.1.4), encoded by DHBNJBAL_04076 or DHBNJBAL_00200.
- 24 UDP-N-acetylglucosamine + Isohexadecanoyllipoteichoic acid (n=24), linked, unsubstituted <-> 24 UDP + Isohexadecanoyllipoteichoic acid (n=24), linked, N-acetyl-D-glucosamine in the cytosol. isohexadecanoyl-lipoteichoic acid synthesis (n=24), linked, N-acetylglucosamine substituted (EC 2.7.8.-), encoded by DHBNJBAL_00587.
- H2O + three disacharide linked murein units (tetrapeptide crosslinked tetrapeptide (A2pm->D-ala) & tetrapeptide corsslinked tetrapeptide (A2pm->D-ala)) (middle of chain) <-> three disacharide linked murein units (tetrapeptide crosslinked tetrapeptide (A2pm->D-ala), one uncrosslinked tetrapaptide) (middle of chain) in the cytosol. murein D,D-endopeptidase (murein4px4px4p) (periplasm), encoded by DHBNJBAL_04075.
- ATP + 1,2-Diacyl-sn-glycerol didodecanoyl -> ADP + 1,2-didodecanoyl-sn-glycerol 3-phosphate in the cytosol. diacylglycerol kinase (n-C12:0) (EC 2.7.1.107), encoded by DHBNJBAL_01289.
- CTP + 1,2-didodecanoyl-sn-glycerol 3-phosphate -> PPi + H+ + CDP-1,2-didodecanoylglycerol in the cytosol. CDP-diacylglycerol synthetase (n-C12:0) (EC 2.7.7.41), encoded by DHBNJBAL_00074.
- NADH + H+ + 8-methyl-trans-non-2-enoyl-ACP -> NAD + 8-methyl-nonanoyl-ACP in the cytosol. 8-methyl-trans-non-2-enoyl-ACP:NAD+ oxidoreductase (A-specific) (EC 1.3.1.0), encoded by DHBNJBAL_00140.
- ATP + NH3 + Undecaprenyl-diphospho-N-acetylmuramoyl--N-acetylglucosamine-L-ala-D-glu-meso-2-6-diaminopimeloyl-D-ala-D-ala -> ADP + Phosphate + H+ + Undecaprenyl-diphospho-N-acetylmuramoyl-(N-acetylglucosamine)-L-alanyl-D-glutaminyl-meso-2,6-diaminopimeloyl-D-alanyl-D-alanine in the cytosol. Undecaprenyl-diphospho-N-acetylmuramoyl-(N-acetylglucosamine)- (EC 6.3.1.2), encoded by DHBNJBAL_02086.
- Phosphate + Glycogen <-> Glucose-1-phosphate + glycogen(n-1) in the cytosol. 1,4-alpha-glucan-branching enzyme, encoded by DHBNJBAL_02118.
- Phosphate + Maltopentaose <-> Glucose-1-phosphate + Maltotetraose in the cytosol. Maltodextrin phosphorylase (maltopentaose), encoded by DHBNJBAL_02118.
- Phosphate + Maltohexaose <-> Glucose-1-phosphate + Maltopentaose in the cytosol. Maltodextrin phosphorylase (maltohexaose), encoded by DHBNJBAL_02118.
- (R)-3-hydroxy-cis-myristol-7-eoyl-[acyl-carrier protein] <-> H2O + trans-3-cis-7-myristoleoyl-[acyl-carrier protein] in the cytosol. 3-hydroxyacyl-[acyl-carrier-protein] dehydratase (n-C14:1) (EC 4.2.1.61), encoded by DHBNJBAL_02901.
- H2O + NG,NG-Dimethyl-L-arginine -> Citrulline + (CH3)2NH in the cytosol. Nomega,Nomega'-dimethyl-L-arginine dimethylamidohydrolase (EC 3.5.3.18), encoded by DHBNJBAL_00404.
- H2O + Acetamide -> NH3 + Acetate in the cytosol. Acetamide amidohydrolase (EC 3.5.1.4), encoded by DHBNJBAL_00461 or DHBNJBAL_01821.
- 24 UDP-glucose + Stearoyllipoteichoic acid (n=24), linked, unsubstituted <-> 24 UDP + Stearoyllipoteichoic acid (n=24), linked, glucose substituted in the cytosol. stearoyl-lipoteichoic acid synthesis (n=24), linked, glucose substituted (EC 2.4.1.52), encoded by DHBNJBAL_02577 or DHBNJBAL_01578.
- 24 UDP-N-acetylglucosamine + Myristoyllipoteichoic acid (n=24), linked, unsubstituted <-> 24 UDP + Myristoyllipoteichoic acid (n=24), linked, N-acetyl-D-glucosamine in the cytosol. myristoyl-lipoteichoic acid synthesis (n=24), linked, N-acetylglucosamine substituted (EC 2.7.8.-), encoded by DHBNJBAL_00587.
- NADP + Protein dithiol <-> NADPH + H+ + Protein disulfide in the cytosol. protein-dithiol:NADP+ oxidoreductase (EC 1.8.1.8), encoded by DHBNJBAL_00253.
- H2O + Cystathionine -> NH3 + Pyruvate + Homocysteine in the cytosol. Cystathionine L-homocysteine-lyase (deaminating) (EC 4.4.1.8), encoded by DHBNJBAL_02789 or DHBNJBAL_00229 or DHBNJBAL_02430.
- Pyruvate + UTP -> UDP + Phosphoenolpyruvate + H+ in the cytosol. UTP:pyruvate 2-O-phosphotransferase (EC 2.7.1.40), encoded by DHBNJBAL_03834.
- CO2 + Acetyl-CoA + H+ + Reducedferredoxin <-> CoA + Pyruvate + Oxidizedferredoxin in the cytosol. pyruvate ferredoxin oxidoreductase (EC 1.2.7.1), encoded by DHBNJBAL_02322.
- Pyruvate + CTP -> Phosphoenolpyruvate + H+ + CDP in the cytosol. CTP:pyruvate 2-O-phosphotransferase (EC 2.7.1.40), encoded by DHBNJBAL_03834.
- CoA + Indolepyruvate + Oxidizedferredoxin <-> CO2 + S-2-(Indol-3-yl)acetyl-CoA + Reducedferredoxin in the cytosol. 3-(indol-3-yl)pyruvate:ferredoxin oxidoreductase (decarboxylating,CoA-indole-acetylating) (EC 1.2.7.8), encoded by DHBNJBAL_00462 or DHBNJBAL_00463.
- H2O + NAD + AIR <-> NADH + 2 Formate + 4 H+ + 4-Amino-5-phosphomethyl-2-methylpyrimidine in the cytosol. 4-amino-2-methyl-5-phosphomethylpyrimidine synthetase, encoded by DHBNJBAL_02100.
- S-Adenosyl-L-methionine + 2 H+ + Cobalt-precorrin 2 <-> S-Adenosyl-homocysteine + Cobalt-precorrin 3 in the cytosol. Cobalt-precorrin-2 C(20)-methyltransferase (EC 2.1.1.151), encoded by DHBNJBAL_01725.
- ATP + 1,2-Diisotetradecanoyl-sn-glycerol <-> ADP + 1,2-diisotetradecanoyl-sn-glycerol 3-phosphate in the cytosol. isotetradecanoyl-Diacylglycerol kinase (EC 2.7.1.107), encoded by DHBNJBAL_01289.
- CTP + 1,2-diisotetradecanoyl-sn-glycerol 3-phosphate -> PPi + H+ + CDP-1,2-diisotetradecanoylglycerol in the cytosol. isotetradecanoyl-phosphatidate cytidylyltransferase (EC 2.7.7.41), encoded by DHBNJBAL_00074.
- 24 UDP-N-acetylglucosamine + Isotetradecanoyllipoteichoic acid (n=24), linked, unsubstituted <-> 24 UDP + Isotetradecanoyllipoteichoic acid (n=24), linked, N-acetyl-D-glucosamine in the cytosol. isotetradecanoyl-lipoteichoic acid synthesis (n=24), linked, N-acetylglucosamine substituted (EC 2.7.8.-), encoded by DHBNJBAL_00587.
- ATP + PPi + H+ <-> ADP + Triphosphate in the cytosol. polyphosphate kinase (EC 2.7.4.1), encoded by DHBNJBAL_03109 or DHBNJBAL_01616.
- AMP + Triphosphate <-> ADP + PPi in the cytosol. adenylate kinase (Inorganic triphosphate), encoded by DHBNJBAL_04665.
- 2 ATP + Reduced-Flavoproteins + 2 Cbi(II) <-> 3 H+ + 2 Triphosphate + 2 Adenosyl cobinamide + Oxidized-Flavoproteins in the cytosol. rxn42230_c0 (EC 2.5.1.17), encoded by DHBNJBAL_01765 or DHBNJBAL_04530 or DHBNJBAL_01765.
- ATP + CoA + octadecenoate -> PPi + AMP + Octadecenoyl-CoA in the cytosol. fatty-acid--CoA ligase (octadecenoate), encoded by DHBNJBAL_02643 or DHBNJBAL_01653 or DHBNJBAL_02801 or DHBNJBAL_02471 or DHBNJBAL_04546 or DHBNJBAL_01224.
- H2O + TTP -> PPi + 2 H+ + dTMP in the cytosol. Nucleoside triphosphate pyrophosphorylase (dttp) (EC 3.6.1.-), encoded by DHBNJBAL_01057.
- ATP + 1,2-Diacyl-sn-glycerol ditetradecanoyl -> ADP + 1,2-ditetradecanoyl-sn-glycerol 3-phosphate in the cytosol. diacylglycerol kinase (n-C14:0) (EC 2.7.1.107), encoded by DHBNJBAL_01289.
- 2-Oxobutyrate + 2-Hydroxyethyl-ThPP <-> TPP + 2-Aceto-2-hydroxybutanoate in the cytosol. (S)-2-Aceto-2-hydroxybutanoate pyruvate-lyase (carboxylating) (EC 2.2.1.6), encoded by DHBNJBAL_01035 and DHBNJBAL_01034.
- NAD + 4-(Phosphonooxy)-threonine -> NADH + CO2 + 3-Amino-2-oxopropyl phosphate in the cytosol. 4-(phosphonooxy)threonine:NAD oxidoreductase (EC 1.1.1.262), encoded by DHBNJBAL_01083.
- ATP + 1,2-Diacyl-sn-glycerol dihexadec-9-enoyl -> ADP + 1,2-dihexadec-9-enoyl-sn-glycerol 3-phosphate in the cytosol. diacylglycerol kinase (n-C16:1) (EC 2.7.1.107), encoded by DHBNJBAL_01289.
- CTP + 1,2-dihexadec-9-enoyl-sn-glycerol 3-phosphate -> PPi + H+ + CDP-1,2-dihexadec-9-enoylglycerol in the cytosol. CDP-diacylglycerol synthetase (n-C16:1) (EC 2.7.7.41), encoded by DHBNJBAL_00074.
- H2O + 5-Hydroxyisourate -> CO2 + H+ + (R)-Allantoin in the cytosol. rxn04132, no gene assigned.
- H2O + 5-Hydroxyisourate -> CO2 + H+ + Allantoin in the cytosol. rxn04133, no gene assigned.
- NH3 + Glyoxalate -> H2O + Iminoglycine in the cytosol. RXN-13329, no gene assigned.
- Enterobactin + fe3 -> Fe-enterochlin in the extracellular. enterobactin Fe(III) binding (spontaneous), no gene assigned.
- 0.516638 dATP + 0.516638 dGTP + 0.516638 dCTP + 0.516638 TTP -> DNA + 2.06655 PPi in the cytosol. DNA synthesis, encoded by (DHBNJBAL_04366 and DHBNJBAL_02793 and (DHBNJBAL_00499 or DHBNJBAL_00595 or DHBNJBAL_02712 or DHBNJBAL_01408) and (DHBNJBAL_03433 or DHBNJBAL_03430 or DHBNJBAL_00032) and DHBNJBAL_04434 and DHBNJBAL_04533 and DHBNJBAL_01934 and DHBNJBAL_01918 and DHBNJBAL_01365 and DHBNJBAL_04802 and DHBNJBAL_00412) or DHBNJBAL_03278.
- 0.524496 ATP + 0.644609 GTP + 0.400378 CTP + 0.432409 UTP -> mRNA + 2.00189 PPi in the cytosol. mRNA synthesis, encoded by (DHBNJBAL_03738 or DHBNJBAL_03737) and DHBNJBAL_04187 and DHBNJBAL_03998 and DHBNJBAL_01246 and DHBNJBAL_03704 and (DHBNJBAL_03738 or DHBNJBAL_03737) and DHBNJBAL_04387 and DHBNJBAL_04060.
- ATP + H2CO3 + Holo-[carboxylase] -> ADP + Phosphate + H+ + Carboxybiotin-carboxyl-carrier protein in the cytosol. biotin-carboxyl-carrier-protein:carbon-dioxide ligase (ADP-forming) (EC 6.3.4.14), encoded by (DHBNJBAL_01751 or DHBNJBAL_04526) and (DHBNJBAL_01752 or DHBNJBAL_04525).
- Acetyl-CoA + Carboxybiotin-carboxyl-carrier protein -> Malonyl-CoA + Holo-[carboxylase] in the cytosol. Acetyl-CoA:carbon-dioxide ligase (ADP-forming) (EC 6.4.1.2), encoded by (DHBNJBAL_04527 or DHBNJBAL_01750) and (DHBNJBAL_04527 or DHBNJBAL_01750).